AGORA2 Escherichia coli NCCP15647: Valine, leucine, and isoleucine metabolism
Organism: Escherichia coli NCCP15647
35 reactions and 43 genes.

- 2 isobutyryl-CoA(4-) + O2 → 2 2-Methylprop-2-enoyl-CoA + 2 H2O in the cytosol. acyl-CoA dehydrogenase (Isobutiryl-CoA) (EC 1.3.8.1), encoded by WA3_RS0122970. MetaNetX MNXR428.
- L-2-aminoadipate(1-) + 3 ATP + L-cysteine + H2O + L-valine ⇌ 3 AMP + delta(L-2-Aminoadipyl)-L-cysteinyl-D-valine + 3 H+ + 3 Diphosphate in the cytosol. L-2-aminohexanedioate:L-cysteine:L-valine ligase (AMP-forming, valine-inverting), encoded by WP_000593269.1.
- L-leucine ⇌ (3R)-beta-Leucine in the cytosol. (2S)-alpha-Leucine 2,3-aminomutase, encoded by WA3_RS0107120.
- (R)-2,3-Dihydroxy-3-methylbutanoate → 3-methyl-2-oxobutanoate + H2O in the cytosol. dihydroxy-acid dehydratase (2,3-dihydroxy-3-methylbutanoate) (EC 4.2.1.9), encoded by 1169663.3.855.peg. MetaNetX MNXR68691.
- 3-Carboxy-3-hydroxy-4-methylpentanoate + CoA + H+ ⇌ 3-methyl-2-oxobutanoate + Acetyl-CoA + H2O in the cytosol. 3-methyl-2-oxobutanoate synthase (EC 2.3.3.13, 4.1.3.12), encoded by 1169663.3.420.peg. MetaNetX MNXR3135.
- 2-Oxoglutarate + L-valine ⇌ 3-methyl-2-oxobutanoate + L-glutamate in the cytosol. Valine Transaminase (EC 2.6.1.42, 2.6.1.6), encoded by 1169663.3.856_18.peg. KEGG R01214; MetaNetX MNXR96230.
- Pyruvate + L-valine ⇌ 3-methyl-2-oxobutanoate + L-alanine in the cytosol. Valine-pyruvate aminotransferase, reversible (EC 2.6.1.66), encoded by 1169663.3.356.peg. MetaNetX MNXR5342.
- 2-Oxoglutarate + L-isoleucine ⇌ 3-methyl-2-oxopentanoate + L-glutamate in the cytosol. Isoleucine Transaminase (EC 2.6.1.42), encoded by 1169663.3.856_18.peg. Rhea 24804; KEGG R02199; MetaNetX MNXR96228.
- 3-methyl-2-oxopentanoate + CoA + NAD+ → 2-methylbutanoyl-CoA(4-) + CO2 + NADH in the cytosol. 2-oxoisovalerate dehydrogenase (acylating; 3-methyl-2-oxopentanoate) (EC 1.2.1.25), no gene assigned. MetaNetX MNXR79602.
- 2 2-methylbutanoyl-CoA(4-) + O2 → 2 2-methylcrotonoyl-CoA(4-) + 2 H2O in the cytosol. (S)-2-methylbutanoyl-CoA:oxygen 2,3-oxidoreductase (EC 1.3.8.1), encoded by WA3_RS0122970. MetaNetX MNXR79601.
- 2-Oxoglutarate + L-leucine ⇌ 4-methyl-2-oxopentanoate + L-glutamate in the cytosol. Leucine Transaminase (EC 2.6.1.42, 2.6.1.6, 2.6.1.67), encoded by 1169663.3.856_18.peg. Rhea 18324; KEGG R01090; MetaNetX MNXR96229.
- 4-methyl-2-oxopentanoate + CoA + NAD+ ⇌ CO2 + Isovaleryl-CoA + NADH in the cytosol. 2-oxoisovalerate dehydrogenase (acylating; 4-methyl-2-oxopentaoate) (EC 1.2.1.25), no gene assigned. MetaNetX MNXR3955.
- 3-hydroxy-2-methylpropanoate + NAD+ → 2-methyl-3-oxopropanoate + H+ + NADH in the cytosol. 3 hydroxyisobutyrate dehydrogenase (EC 1.1.1.31), encoded by WA3_RS0118600 or WA3_RS0104665 or WA3_RS0107480. MetaNetX MNXR2960.
- D-erythro-3-Methylmalate + NAD+ → 2-Oxobutanoate + CO2 + NADH in the cytosol. (2R,3S)-3-methylmalate:NAD+ oxidoreductase, encoded by 1169663.3.419.peg.
- 2-Oxobutanoate + Hydroxy ethyl Thiamin diphosphate ⇌ (S)-2-Aceto-2-hydroxybutanoate + Thiamine diphosphate in the cytosol. (S)-2-Aceto-2-hydroxybutanoate pyruvate-lyase (carboxylating) (EC 2.2.1.6), encoded by 1169663.3.2350_7.peg or 1169663.3.2351_6.peg or 1169663.3.424_6.peg or 1169663.3.425_7.peg or 1169663.3.857_7.peg or 1169663.3.858_6.peg. MetaNetX MNXR79679.
- (S)-2-Aceto-2-hydroxybutanoate ⇌ (R)-3-Hydroxy-3-methyl-2-oxopentanoate in the cytosol. (S)-2-Aceto-2-hydroxybutanoate isomerase (EC 1.1.1.86, 5.4.99.3), encoded by (WA3_RS0104435 or WP_001296985.1) or (WA3_RS0104435 or WP_001296985.1). MetaNetX MNXR76597.
- (R)-2,3-Dihydroxy-3-methylpentanoate + NADP+ ⇌ (R)-3-Hydroxy-3-methyl-2-oxopentanoate + H+ + NADPH in the cytosol. (R)-2,3-Dihydroxy-3-methylpentanoate:NADP+ oxidoreductase (EC 1.1.1.86), encoded by (WA3_RS0104435 or WP_001296985.1) or (WA3_RS0104435 or WP_001296985.1). MetaNetX MNXR83171.
- (S)-2-Aceto-2-hydroxybutanoate + H+ + NADPH ⇌ (R)-2,3-Dihydroxy-3-methylpentanoate + NADP+ in the cytosol. ketol-acid reductoisomerase (2-Acetolactate) (EC 1.1.1.86), encoded by 1169663.3.852.peg.
- (R)-2,3-Dihydroxy-3-methylpentanoate → 3-methyl-2-oxopentanoate + H2O in the cytosol. Dihydroxy-acid dehydratase (2,3-dihydroxy-3-methylpentanoate) (EC 4.2.1.9), encoded by 1169663.3.855.peg. MetaNetX MNXR79704.
- H+ + Pyruvate + Thiamine diphosphate → CO2 + Hydroxy ethyl Thiamin diphosphate in the cytosol. pyruvatethiamin diphosphate acetaldehydetransferase (EC 2.2.1.6), encoded by ((WA3_RS0102275 or WA3_RS0104465 or WA3_RS0111980) and (WP_001252744.1 or WA3_RS0102280 or WA3_RS0104460 or WA3_RS0111975)) or (WA3_RS0102445 or WP_000003820.1) or WP_000168480.1. MetaNetX MNXR73600.
- (S)-2-Acetolactate + Thiamine diphosphate ⇌ Hydroxy ethyl Thiamin diphosphate + Pyruvate in the cytosol. 2-Acetolactate pyruvate-lyase (carboxylating) (EC 2.2.1.6), encoded by 1169663.3.2350_7.peg or 1169663.3.2351_6.peg or 1169663.3.424_6.peg or 1169663.3.425_7.peg or 1169663.3.857_7.peg or 1169663.3.858_6.peg. MetaNetX MNXR70454.
- H+ + 2 Pyruvate → (S)-2-Acetolactate + CO2 in the cytosol. acetolactate synthase (EC 2.2.1.6), encoded by WP_000168480.1. MetaNetX MNXR68259.
- (S)-2-Acetolactate ⇌ 2-Oxo-3-hydroxyisovalerate in the cytosol. (S)-2-Acetolactate isomerase (EC 5.4.99.3, 1.1.1.86), encoded by 1169663.3.852.peg. MetaNetX MNXR74397.
- (R)-2,3-Dihydroxy-3-methylbutanoate + NADP+ ⇌ 2-Oxo-3-hydroxyisovalerate + H+ + NADPH in the cytosol. ketol-acid reductoisomerase (2,3-dihydroxy-3-methylbutanoate) (EC 1.1.1.86), encoded by 1169663.3.852.peg. MetaNetX MNXR74267.
- (R)-2,3-Dihydroxy-3-methylbutanoate + NADP+ ⇌ (S)-2-Acetolactate + H+ + NADPH in the cytosol. ketol-acid reductoisomerase (2,3-dihydroxy-3-methylbutanoate) (EC 1.1.1.86), encoded by 1169663.3.852.peg. MetaNetX MNXR69294.
- S-Acetyldihydrolipoamide + Thiamine diphosphate → Hydroxy ethyl Thiamin diphosphate + lipoamide in the cytosol. Lipoamide synthase (EC 1.2.4.1), encoded by WP_000003820.1 or WA3_RS0102445. MetaNetX MNXR79609.
- 3-Carboxy-2-hydroxy-4-methylpentanoate + NAD+ ⇌ 3-Carboxy-4-methyl-2-oxopentanoate + H+ + NADH in the cytosol. 3-isopropylmalate dehydrogenase (EC 1.1.1.85), encoded by 1169663.3.419.peg. MetaNetX MNXR3132.
- 3-Carboxy-4-methyl-2-oxopentanoate + H+ → 4-methyl-2-oxopentanoate + CO2 in the cytosol. 2-Oxo-4-methyl-3-carboxypentanoate decarboxylation (EC 1.1.1.85), no gene assigned. MetaNetX MNXR3962.
- 3-Carboxy-2-hydroxy-4-methylpentanoate ⇌ 2-Isopropylmaleate + H2O in the cytosol. 3-isopropylmalate dehydratase (EC 4.2.1.33), encoded by 1169663.3.417_16.peg or 1169663.3.418_15.peg. MetaNetX MNXR3134.
- 2-Isopropylmaleate + H2O ⇌ 3-Carboxy-3-hydroxy-4-methylpentanoate in the cytosol. 2-isopropylmalate hydratase (EC 4.2.1.33), encoded by 1169663.3.417_16.peg or 1169663.3.418_15.peg. MetaNetX MNXR3133.
- 2-methylacetoacetyl-CoA(4-) + CoA → Acetyl-CoA + Propanoyl-CoA in the cytosol. 2-Methylacetyl-CoA thiolase (EC 2.3.1.16), encoded by WA3_RS0118595 or WA3_RS0104670 or WA3_RS0117330 or WP_000438791.1 or WA3_RS0107485 or WP_000531954.1. MetaNetX MNXR342.
- H+ + (S)-methylmalonyl-CoA(5-) → CO2 + Propanoyl-CoA in the cytosol. Methylmalonyl Coenzyme A Decarboxylase (EC 4.1.1.9), encoded by WP_000122080.1 or WA3_RS0113415. MetaNetX MNXR74464.
- L-erythro-3-Methylmalyl-CoA ⇌ H2O + H+ + Mesaconyl-CoA in the cytosol. (2R,3S)-2-methylmalyl-CoA hydro-lyase (2-methylfumaryl-CoA-forming), encoded by WA3_RS0107480 or WA3_RS0104665.
- CoA + NAD+ + Propanal → H+ + NADH + Propanoyl-CoA in the cytosol. methylmalonate-semialdehyde dehydrogenase (propanol) (EC 1.2.1.27), encoded by WA3_RS0118025. MetaNetX MNXR3606.
- Acetoacetate + Succinyl-CoA → Acetoacetyl-CoA + Succinate in the cytosol. 3-oxoacid CoA-transferase (Succinyl-CoA: acetoacetate) (EC 2.8.3.5), encoded by WA3_RS0118590 or WA3_RS0118585.

Genes: WA3_RS0104435, WP_001296985.1, 1169663.3.420.peg, 1169663.3.2350_7.peg, 1169663.3.2351_6.peg, 1169663.3.424_6.peg, 1169663.3.425_7.peg, 1169663.3.857_7.peg, 1169663.3.858_6.peg, WP_000168480.1, WA3_RS0102275, WA3_RS0104465, WA3_RS0111980, WP_001252744.1, WA3_RS0102280, WA3_RS0104460, WA3_RS0111975, WA3_RS0102445, WP_000003820.1, WA3_RS0122970, WP_000593269.1, 1169663.3.852.peg, WA3_RS0107120, 1169663.3.855.peg, WA3_RS0118600, WA3_RS0104665, WA3_RS0107480, 1169663.3.856_18.peg, 1169663.3.419.peg, 1169663.3.417_16.peg, 1169663.3.418_15.peg, WA3_RS0118595, WA3_RS0104670, WA3_RS0117330, WP_000438791.1, WA3_RS0107485, WP_000531954.1, WP_000122080.1, WA3_RS0113415, WA3_RS0118025, WA3_RS0118590, WA3_RS0118585, 1169663.3.356.peg